O-Antigen nucleotide sugar biosynthesis - Acidovorax carolinensis P4
KEGG pathway acip00541
Organism: Acidovorax carolinensis P4 (Prokaryotes > Bacteria > Betaproteobacteria > Acidovorax)
The steps and any description are KEGG's general ones. This genome's genes are matched to them by orthology.
Only part of this genome's gene assignments is listed here.
Class: Metabolism > Glycan biosynthesis and metabolism

CMP-KDO biosynthesis, ribulose-5P => CMP-KDO (module M00063, complete in this genome):
1) D-Ribulose 5-phosphate <=> D-Arabinose 5-phosphate. D-Arabinose 5-phosphate <=> D-Ribulose 5-phosphate (R01530, EC 5.3.1.13). Catalysed by arabinose-5-phosphate isomerase: CBP36_18850.
2) D-Arabinose 5-phosphate => 3-Deoxy-D-manno-octulosonate 8-phosphate. 3-Deoxy-D-manno-octulosonate 8-phosphate + Orthophosphate <=> Phosphoenolpyruvate + D-Arabinose 5-phosphate + H2O (R03254, EC 2.5.1.55). Catalysed by 2-dehydro-3-deoxyphosphooctonate aldolase (KDO 8-P synthase): CBP36_13605.
3) 3-Deoxy-D-manno-octulosonate 8-phosphate => 3-Deoxy-D-manno-octulosonate. 3-Deoxy-D-manno-octulosonate 8-phosphate + H2O <=> 3-Deoxy-D-manno-octulosonate + Orthophosphate (R03350, EC 3.1.3.45). Catalysed by 3-deoxy-D-manno-octulosonate 8-phosphate phosphatase (KDO 8-P phosphatase): CBP36_18845.
4) 3-Deoxy-D-manno-octulosonate => CMP-3-deoxy-D-manno-octulosonate. CTP + 3-Deoxy-D-manno-octulosonate <=> Diphosphate + CMP-3-deoxy-D-manno-octulosonate (R03351, EC 2.7.7.38). Catalysed by 3-deoxy-manno-octulosonate cytidylyltransferase (CMP-KDO synthetase): CBP36_09085.

dTDP-L-Rha biosynthesis, Glc-1P => dTDP-L-Rha (module M00793, complete in this genome):
1) D-Glucose 1-phosphate => dTDP-glucose. dTTP + D-Glucose 1-phosphate <=> Diphosphate + dTDP-glucose (R02328, EC 2.7.7.24). Catalysed by glucose-1-phosphate thymidylyltransferase: CBP36_02995, CBP36_11170.
2) dTDP-glucose => dTDP-4-oxo-6-deoxy-D-glucose. dTDP-glucose <=> dTDP-4-oxo-6-deoxy-D-glucose + H2O (R06513, EC 4.2.1.46). Catalysed by dTDP-glucose 4,6-dehydratase: CBP36_02985.
3) dTDP-4-oxo-6-deoxy-D-glucose <=> dTDP-4-dehydro-beta-L-rhamnose (R06514, EC 5.1.3.13). Catalysed by dTDP-4-dehydrorhamnose 3,5-epimerase: CBP36_03000.
4) dTDP-4-dehydro-beta-L-rhamnose => dTDP-L-rhamnose. dTDP-L-rhamnose + NADP+ <=> dTDP-4-dehydro-beta-L-rhamnose + NADPH + H+ (R02777, EC 1.1.1.133). Catalysed by dTDP-4-dehydrorhamnose reductase: CBP36_02990.

GDP-DDmanHep biosynthesis, sedoheptulose-7P => GDP-DDmanHep (module M01028, partly present):
1) Sedoheptulose 7-phosphate <=> D-glycero-alpha-D-manno-Heptose 7-phosphate (R09769, EC 5.3.1.28). Catalysed by D-sedoheptulose 7-phosphate isomerase: CBP36_02110.
2) D-glycero-alpha-D-manno-Heptose 7-phosphate => D-glycero-alpha-D-manno-Heptose 1,7-bisphosphate. Reaction R09770.
3) D-glycero-alpha-D-manno-Heptose 1,7-bisphosphate => D-glycero-alpha-D-manno-Heptose 1-phosphate. D-glycero-alpha-D-manno-Heptose 1,7-bisphosphate + H2O <=> D-glycero-alpha-D-manno-Heptose 1-phosphate + Orthophosphate (R09771, EC 3.1.3.83). Catalysed by D-glycero-D-manno-heptose 1,7-bisphosphate phosphatase: CBP36_02935.
4) D-glycero-alpha-D-manno-Heptose 1-phosphate => GDP-D-glycero-alpha-D-manno-heptose. Reaction R09772.

Further reactions:
* UDP-N-acetyl-alpha-D-glucosamine => UDP-2-acetamido-4-dehydro-2,6-dideoxyglucose. UDP-N-acetyl-alpha-D-glucosamine <=> UDP-2-acetamido-4-dehydro-2,6-dideoxyglucose + H2O (R10266, EC 4.2.1.135). Catalysed by UDP-N-acetylglucosamine 4,6-dehydratase: CBP36_03090.
* UDP-glucose => UDP-glucuronate. UDP-glucose + H2O + 2 NAD+ <=> UDP-glucuronate + 2 NADH + 2 H+ (R00286, EC 1.1.1.22). Catalysed by UDPglucose 6-dehydrogenase: CBP36_17415.
* Sedoheptulose 7-phosphate <=> D-glycero-beta-D-manno-Heptose 7-phosphate (R05645, EC 5.3.1.28). Catalysed by D-sedoheptulose 7-phosphate isomerase: CBP36_02110.
* D-glycero-beta-D-manno-Heptose 1,7-bisphosphate => D-glycero-beta-D-manno-Heptose 1-phosphate. D-glycero-beta-D-manno-Heptose 1,7-bisphosphate + H2O <=> D-glycero-beta-D-manno-Heptose 1-phosphate + Orthophosphate (R05647, EC 3.1.3.82). Catalysed by D-glycero-D-manno-heptose 1,7-bisphosphate phosphatase: CBP36_02935.
* D-Glucose 1-phosphate <=> UDP-glucose. UTP + D-Glucose 1-phosphate <=> Diphosphate + UDP-glucose (R00289, EC 2.7.7.9). Catalysed by UTP--glucose-1-phosphate uridylyltransferase: CBP36_06065.

Modules complete in this genome:
* CMP-KDO biosynthesis, ribulose-5P => CMP-KDO (M00063)
* dTDP-L-Rha biosynthesis, Glc-1P => dTDP-L-Rha (M00793)
